A KEGG organism pathway
Organism: Streptococcus mutans GS-5 (serotype c) (Prokaryotes > Bacteria > Bacilli > Streptococcus)
Derived from the reference map by orthology, which does not show that the pathway is active here.

[Reaction sequence 1]
1. alpha-D-Glucose => alpha-D-Glucose 6-phosphate. ATP + alpha-D-Glucose <=> ADP + alpha-D-Glucose 6-phosphate (R01786, EC 2.7.1.2). Catalysed by glucokinase: SMUGS5_02385.
2. alpha-D-Glucose 6-phosphate <=> D-Fructose 6-phosphate (R13199, EC 5.3.1.9). Catalysed by glucose-6-phosphate isomerase: pgi (SMUGS5_01240).
3. D-Fructose 6-phosphate => D-Fructose 1,6-bisphosphate. ATP + D-Fructose 6-phosphate <=> ADP + D-Fructose 1,6-bisphosphate (R00756, EC 2.7.1.11). Catalysed by 6-phosphofructokinase 1: SMUGS5_05295.
4. D-Fructose 1,6-bisphosphate <=> Glycerone phosphate + D-Glyceraldehyde 3-phosphate (R01068, EC 4.1.2.13). Catalysed by fructose-bisphosphate aldolase, class II: SMUGS5_00415, SMUGS5_02225.
5. Glycerone phosphate <=> D-Glyceraldehyde 3-phosphate. D-Glyceraldehyde 3-phosphate <=> Glycerone phosphate (R01015, EC 5.3.1.1). Catalysed by triosephosphate isomerase (TIM): tpiA (SMUGS5_03150).
6. D-Glyceraldehyde 3-phosphate <=> 3-Phospho-D-glyceroyl phosphate. D-Glyceraldehyde 3-phosphate + Orthophosphate + NAD+ <=> 3-Phospho-D-glyceroyl phosphate + NADH + H+ (R01061, EC 1.2.1.12). Catalysed by glyceraldehyde 3-phosphate dehydrogenase (phosphorylating): SMUGS5_01485, SMUGS5_01695.
7. 3-Phospho-D-glyceroyl phosphate <=> 3-Phospho-D-glycerate. ATP + 3-Phospho-D-glycerate <=> ADP + 3-Phospho-D-glyceroyl phosphate (R01512, EC 2.7.2.3). Catalysed by phosphoglycerate kinase: pgk (SMUGS5_01490).
8. 3-Phospho-D-glycerate <=> 2-Phospho-D-glycerate. 2-Phospho-D-glycerate <=> 3-Phospho-D-glycerate (R01518, EC 5.4.2.11). Catalysed by 2,3-bisphosphoglycerate-dependent phosphoglycerate mutase: gpmA (SMUGS5_02620).
9. 2-Phospho-D-glycerate <=> Phosphoenolpyruvate. 2-Phospho-D-glycerate <=> Phosphoenolpyruvate + H2O (R00658, EC 4.2.1.11). Catalysed by enolase 1/2/3: eno (SMUGS5_05555).
10. Phosphoenolpyruvate => Pyruvate. ATP + Pyruvate <=> ADP + Phosphoenolpyruvate (R00200, EC 2.7.1.40). Catalysed by pyruvate kinase: SMUGS5_05290.

[Reaction sequence 2]
1. Pyruvate + Thiamin diphosphate => 2-(alpha-Hydroxyethyl)thiamine diphosphate. Pyruvate + Thiamin diphosphate <=> 2-(alpha-Hydroxyethyl)thiamine diphosphate + CO2 (R00014, EC 1.2.4.1). Catalysed by pyruvate dehydrogenase E1 component subunit alpha: SMUGS5_00540; pyruvate dehydrogenase E1 component subunit beta: SMUGS5_00545.
2. 2-(alpha-Hydroxyethyl)thiamine diphosphate + Enzyme N6-(lipoyl)lysine <=> [Dihydrolipoyllysine-residue acetyltransferase] S-acetyldihydrolipoyllysine + Thiamin diphosphate (R03270, EC 1.2.4.1). Catalysed by pyruvate dehydrogenase E1 component subunit alpha: SMUGS5_00540; pyruvate dehydrogenase E1 component subunit beta: SMUGS5_00545.
3. [Dihydrolipoyllysine-residue acetyltransferase] S-acetyldihydrolipoyllysine <=> Acetyl-CoA + Enzyme N6-(dihydrolipoyl)lysine. Acetyl-CoA + Enzyme N6-(dihydrolipoyl)lysine <=> CoA + [Dihydrolipoyllysine-residue acetyltransferase] S-acetyldihydrolipoyllysine (R02569, EC 2.3.1.12). Catalysed by pyruvate dehydrogenase E2 component (dihydrolipoyllysine-residue acetyltransferase): SMUGS5_00550, SMUGS5_06340.
Alternative to steps 1-3: Pyruvate => Acetyl-CoA. Pyruvate + CoA + NAD+ <=> Acetyl-CoA + CO2 + NADH + H+ (R00209, EC 1.2.1.104). Catalysed by pyruvate dehydrogenase E1 component subunit alpha: SMUGS5_00540; pyruvate dehydrogenase E1 component subunit beta: SMUGS5_00545; dihydrolipoyl dehydrogenase: SMUGS5_00555, SMUGS5_06355; pyruvate dehydrogenase E2 component (dihydrolipoyllysine-residue acetyltransferase): SMUGS5_00550, SMUGS5_06340.
4. Enzyme N6-(dihydrolipoyl)lysine <=> Enzyme N6-(lipoyl)lysine. Enzyme N6-(dihydrolipoyl)lysine + NAD+ <=> Enzyme N6-(lipoyl)lysine + NADH + H+ (R07618, EC 1.8.1.4). Catalysed by dihydrolipoyl dehydrogenase: SMUGS5_00555, SMUGS5_06355.

[Further reactions]
Oxaloacetate => Phosphoenolpyruvate. ATP + Oxaloacetate <=> ADP + Phosphoenolpyruvate + CO2 (R00341, EC 4.1.1.49). Catalysed by phosphoenolpyruvate carboxykinase (ATP): SMUGS5_06190.
beta-D-Glucose => beta-D-Glucose 6-phosphate. ATP + beta-D-Glucose <=> ADP + beta-D-Glucose 6-phosphate (R01600, EC 2.7.1.2). Catalysed by glucokinase: SMUGS5_02385.
alpha-D-Glucose 6-phosphate <=> beta-D-Glucose 6-phosphate (R02739, EC 5.3.1.9). Catalysed by glucose-6-phosphate isomerase: pgi.
alpha-D-Glucose 6-phosphate <=> beta-D-Fructose 6-phosphate (R02740, EC 5.3.1.9). Catalysed by glucose-6-phosphate isomerase: pgi.
D-Glyceraldehyde 3-phosphate => 3-Phospho-D-glycerate. D-Glyceraldehyde 3-phosphate + NADP+ + H2O <=> 3-Phospho-D-glycerate + NADPH + H+ (R01058, EC 1.2.1.9). Catalysed by glyceraldehyde-3-phosphate dehydrogenase (NADP+): SMUGS5_02985.
(S)-Lactate <=> Pyruvate. (S)-Lactate + NAD+ <=> Pyruvate + NADH + H+ (R00703, EC 1.1.1.27). Catalysed by L-lactate dehydrogenase: ldh (SMUGS5_04940).
Ethanol <=> Acetaldehyde. Ethanol + NAD+ <=> Acetaldehyde + NADH + H+ (R00754, EC 1.1.1.1). Catalysed by S-(hydroxymethyl)glutathione dehydrogenase / alcohol dehydrogenase: SMUGS5_00510; acetaldehyde dehydrogenase / alcohol dehydrogenase: SMUGS5_00630.
D-Glucose 1-phosphate <=> alpha-D-Glucose 6-phosphate (R00959, EC 5.4.2.2). Catalysed by phosphoglucomutase: SMUGS5_04755.
Salicin 6-phosphate => beta-D-Glucose 6-phosphate. Salicin 6-phosphate + H2O <=> Salicyl alcohol + beta-D-Glucose 6-phosphate (R05134, EC 3.2.1.86). Catalysed by 6-phospho-beta-glucosidase: SMUGS5_04350, arb (SMUGS5_04875), celA (SMUGS5_07210).
Arbutin 6-phosphate => beta-D-Glucose 6-phosphate. Arbutin 6-phosphate + H2O <=> Hydroquinone + beta-D-Glucose 6-phosphate (R05133, EC 3.2.1.86). Catalysed by 6-phospho-beta-glucosidase: SMUGS5_04350, arb, celA.

The pathway described above: Glycolysis / Gluconeogenesis - Streptococcus mutans GS-5 (serotype c)
KEGG pathway smut00010
Class: Metabolism > Carbohydrate metabolism

[Modules complete in this genome]
Glycolysis, core module involving three-carbon compounds (M00002)
Glycolysis (Embden-Meyerhof pathway), glucose => pyruvate (M00001)
Pyruvate oxidation, pyruvate => acetyl-CoA (M00307)
